One subsystem of Path2Models BMID000000141723, a genome-scale metabolic model of Neisseria gonorrhoeae (strain NCCP11945): 18 reactions and 28 genes.
The model assigns no subsystems; reactions are grouped by the KEGG pathway of their KEGG reaction, so a group may be only a fragment of its pathway. Arrows are two-way because the pipeline did not curate directions.

- sedoheptulose 7-phosphate(2-) ⇌ D-glycero-beta-D-manno-heptose 7-phosphate in the intracellular. D-glycero-beta-D-manno-heptose-7-phosphate aldose-ketose-isomerase (EC 5.3.1.28), encoded by NGK_2255.
- D-glycero-beta-D-manno-heptose 1,7-bisphosphate + H2O ⇌ D-glycero-beta-D-manno-heptose 1-phosphate + phosphate in the intracellular. D-glycero-beta-D-manno-heptose 1,7-bisphosphate 7-phosphohydrolase (EC 3.1.3.82), encoded by NGK_2531 or MetaCyc_GJ73_2604_MONOMER.
- H(+) + D-glycero-beta-D-manno-heptose 1-phosphate + ATP ⇌ diphosphate(3-) + ADP-D-glycero-D-manno-heptose(2-) in the intracellular. ATP:D-glycero-beta-D-manno-heptose 1-phosphate adenylyltransferase (EC 2.7.7.70), encoded by MetaCyc_GJ73_578_MONOMER.
- ADP-D-glycero-D-manno-heptose(2-) ⇌ ADP-L-glycero-beta-D-manno-heptose in the intracellular. ADP-D-glycero-D-manno-heptose 6-epimerase (EC 5.1.3.20), encoded by NGK_0565 or MetaCyc_GJ73_579_MONOMER.
- H(+) + diphosphate(3-) + CMP-3-deoxy-D-manno-octulosonate ⇌ CTP(3-) + 3-deoxy-D-manno-octulosonate in the intracellular. CTP:3-deoxy-D-manno-octulosonate cytidylyltransferase (EC 2.7.7.38), encoded by NGK_0379 or MetaCyc_GJ73_389_MONOMER.
- phosphate + 3-deoxy-D-manno-octulosonate ⇌ 8-phosphonato-3-deoxy-D-manno-oct-2-ulosonate(3-) + H2O in the intracellular. 3-Deoxy-D-manno-octulosonate-8-phosphate 8-phosphohydrolase (EC 3.1.3.45), encoded by NGK_1911 or MetaCyc_GJ73_1947_MONOMER.
- D-arabinose 5-phosphate + H2O + phosphoenolpyruvate ⇌ 8-phosphonato-3-deoxy-D-manno-oct-2-ulosonate(3-) + phosphate in the intracellular. phosphoenolpyruvate:D-arabinose-5-phosphate C-(1-carboxyvinyl)transferase (phosphate-hydrolysing, 2-carboxy-2-oxoethyl-forming) (EC 2.5.1.55, 4.1.2.16), encoded by NGK_1296 or MetaCyc_GJ73_1320_MONOMER.
- (KDO)2-(lauroyl)-lipid IVA + holo-[acyl-carrier protein] ⇌ a dodecanoyl-[acp] + (KDO)2-lipid IVA in the intracellular. R05146 (EC 2.3.1.-), encoded by NGK_0148 or NGK_0206 or MetaCyc_GJ73_150_MONOMER or MetaCyc_GJ73_209_MONOMER.
- H(+) + CMP + (KDO)2-lipid IVA ⇌ (KDO)-lipid IVA + CMP-3-deoxy-D-manno-octulosonate in the intracellular. CMP-3-deoxy-D-manno-oct-2-ulosonate:(KDO)-lipid IVA 3-deoxy-D-manno-oct-2-ulosonate transferase (EC 2.4.99.13), encoded by NGK_2338 or MetaCyc_GJ73_2391_MONOMER.
- H(+) + (KDO)-lipid IVA + CMP ⇌ lipid IVA(4-) + CMP-3-deoxy-D-manno-octulosonate in the intracellular. CMP-3-deoxy-D-manno-oct-2-ulosonate:lipid IVA 3-deoxy-D-manno-oct-2-ulosonate transferase (EC 2.4.99.12), encoded by NGK_2338 or MetaCyc_GJ73_2391_MONOMER.
- H(+) + lipid IVA(4-) + ADP ⇌ lipid A disaccharide + ATP in the intracellular. ATP:2,3,2',3'-tetrakis(3-hydroxytetradecanoyl)-D-glucosaminyl-beta-D-1,6-glucosaminyl-alpha-phosphate 4-O'-phosphotransferase (EC 2.7.1.130), encoded by NGK_0376 or MetaCyc_GJ73_386_MONOMER.
- H(+) + lipid A disaccharide + UDP ⇌ UDP-2,3-bis(3-hydroxytetradecanoyl)-D-glucosamine(2-) + lipid X(2-) in the intracellular. UDP-2,3-bis(3-hydroxytetradecanoyl)glucosamine:2,3-bis-(3-hydroxytetradecanoyl)-alpha-D-glucosaminyl-1-phosphate 2,3-bis(3-hydroxytetradecanoyl)-glucosaminyltransferase (EC 2.4.1.182), encoded by NGK_2492 or MetaCyc_GJ73_2561_MONOMER.
- 2 H(+) + lipid X(2-) + UMP(2-) ⇌ UDP-2,3-bis(3-hydroxytetradecanoyl)-D-glucosamine(2-) + H2O in the intracellular. UDP-2,3-bis[(3R)-3-hydroxymyristoyl]-alpha-D-glucosamine 2,3-bis[(3R)-3-hydroxymyristoyl]-beta-D-glucosaminyl 1-phosphate phosphohydrolase (EC 3.6.1.54), encoded by NGK_1708 or MetaCyc_GJ73_1740_MONOMER.
- UDP-2,3-bis(3-hydroxytetradecanoyl)-D-glucosamine(2-) + holo-[acyl-carrier protein] ⇌ (3R)-3-Hydroxytetradecanoyl-[acyl-carrier protein] + UDP-3-O-[(3R)-3-hydroxytetradecanoyl]-D-glucosamine(1-) in the intracellular. (3R)-3-hydroxymyristoyl-[acyl-carrier protein]:UDP-3-O-[(3R)-3-hydroxymyristoyl]-alpha-D-glucosamine N-acetyltransferase (EC 2.3.1.191), encoded by NGK_2471.
- UDP-3-O-[(3R)-3-hydroxytetradecanoyl]-N-acetyl-alpha-D-glucosamine + holo-[acyl-carrier protein] ⇌ (3R)-3-Hydroxytetradecanoyl-[acyl-carrier protein] + UDP-N-acetyl-alpha-D-glucosamine(2-) in the intracellular. (R)-3-Hydroxytetradecanoly-[acyl-carrier-protein]:UDP-N-acetyl-glucosamine 3-O-(3-hydroxytetradecanoyl)transferase (EC 2.3.1.129), encoded by NGK_2468.
- H2O + UDP-3-O-[(3R)-3-hydroxytetradecanoyl]-N-acetyl-alpha-D-glucosamine ⇌ UDP-3-O-[(3R)-3-hydroxytetradecanoyl]-D-glucosamine(1-) + acetate in the intracellular. UDP-3-O-[(3R)-3-hydroxymyristoyl]-N-acetylglucosamine amidohydrolase (EC 3.5.1.108), encoded by NGK_2163 or MetaCyc_GJ73_2211_MONOMER.
- H2O + D-glycero-alpha-D-manno-heptose 1,7-bisphosphate ⇌ D-glycero-alpha-D-manno-heptose 1-phosphate + phosphate in the intracellular. D-glycero-alpha-D-manno-heptose 1,7-bisphosphate 7-phosphohydrolase (EC 3.1.3.83), encoded by NGK_2531.
- sedoheptulose 7-phosphate(2-) ⇌ D-glycero-alpha-D-manno-heptose 7-phosphate in the intracellular. D-glycero-alpha-D-manno-heptose 7-phosphate aldose-ketose-isomerase (EC 5.3.1.28), encoded by NGK_2255.

Genes: NGK_0379, MetaCyc_GJ73_389_MONOMER, NGK_1911, MetaCyc_GJ73_1947_MONOMER, NGK_0376, MetaCyc_GJ73_386_MONOMER, NGK_2492, MetaCyc_GJ73_2561_MONOMER, NGK_2255, NGK_2531, MetaCyc_GJ73_2604_MONOMER, NGK_0148, NGK_0206, MetaCyc_GJ73_150_MONOMER, MetaCyc_GJ73_209_MONOMER, NGK_2338, MetaCyc_GJ73_2391_MONOMER, NGK_0565, MetaCyc_GJ73_579_MONOMER, NGK_1708, MetaCyc_GJ73_1740_MONOMER, NGK_1296, MetaCyc_GJ73_1320_MONOMER, NGK_2471, NGK_2163, MetaCyc_GJ73_2211_MONOMER, NGK_2468, MetaCyc_GJ73_578_MONOMER

Subsystem: Lipopolysaccharide biosynthesis